Glutamate metabolism in Mycolicibacterium fortuitum
Subsystem of Mycobacterium_fortuitum_subsp_fortuitum_DSM_46621 (opencobra/cobratoolbox), a genome-scale metabolic model of Mycolicibacterium fortuitum. It holds 11 reactions and 28 genes.

1. glutamate racemase, EC 5.1.1.3
   D-Glutamate <-> L-glutamate(1-)  (cytosol)
   Genes: 1214102.3.peg.1309

2. 4-aminobutyrate transaminase
   4-Aminobutanoate + 2-Oxoglutarate <-> L-glutamate(1-) + Succinic semialdehyde  (cytosol)
   Genes: g.25575.CDS.1696 or g.25575.CDS.3586 or g.25575.CDS.4370

3. glutamine synthetase, EC 6.3.1.2
   Ammonium + L-glutamate(1-) + ATP -> H+ + phosphate + ADP + L-glutamine  (cytosol)
   Genes: 1214102.3.peg.2283 or 1214102.3.peg.3583 or 1214102.3.peg.5406 or 1214102.3.peg.5921 or 1214102.3.peg.719

4. glutaminase, EC 1.4.1.13, 1.4.7.1, 3.5.1.2
   H2O + L-glutamine -> Ammonium + L-glutamate(1-)  (cytosol)
   Genes: 1214102.3.peg.1332 or 1214102.3.peg.718

5. Glutamate Decarboxylase, EC 4.1.1.15
   H+ + L-glutamate(1-) -> CO2 + 4-Aminobutanoate  (cytosol)
   Genes: g.25575.CDS.798 or g.25575.CDS.5273

6. glutamate dehydrogenase (NAD), EC 1.4.1.2, 1.4.1.3, 1.4.1.4
   H2O + NAD+ + L-glutamate(1-) -> NADH + H+ + Ammonium + 2-Oxoglutarate  (cytosol)
   Genes: 1214102.3.peg.2533 or 1214102.3.peg.467

7. glutamate dehydrogenase (NADP), EC 1.4.1.13, 1.4.1.3, 1.4.1.4
   H2O + NADP+ + L-glutamate(1-) <-> H+ + Ammonium + NADPH + 2-Oxoglutarate  (cytosol)
   Genes: 1214102.3.peg.2533 or 1214102.3.peg.3121

8. L-Glutamate:NADP+ oxidoreductase (transaminating)
   NADP+ + 2 L-glutamate(1-) <-> H+ + NADPH + 2-Oxoglutarate + L-glutamine  (cytosol)
   Genes: (g.25575.CDS.5050 or g.25575.CDS.5869 or g.25575.CDS.2028) and (g.25575.CDS.5588 or g.25575.CDS.5150)

9. glutamate synthase (NADPH), EC 1.4.1.13
   H+ + NADPH + 2-Oxoglutarate + L-glutamine -> NADP+ + 2 L-glutamate(1-)  (cytosol)
   Genes: 1214102.3.peg.2285 or 1214102.3.peg.2286 or 1214102.3.peg.5092 or 1214102.3.peg.5093 or 1214102.3.peg.5128 or 1214102.3.peg.5129

10. 1-pyrroline-5-carboxylate dehydrogenase, EC 1.2.1.88, 1.5.1.12
   2 H2O + NAD+ + 1-Pyrroline-5-carboxylate -> NADH + H+ + L-glutamate(1-)  (cytosol)
   Genes: g.25575.CDS.1415

11. 1-pyrroline-5-carboxylate dehydrogenase, EC 1.2.1.88, 1.5.1.12
   H2O + NAD+ + L-Glutamate 5-semialdehyde -> NADH + 2 H+ + L-glutamate(1-)  (cytosol)
   Genes: g.25575.CDS.1415